One subsystem of Caulobacter_AP07_pacbio.gbk_genome_proteins_newids (pranjan77/syncom_tests), a genome-scale metabolic model of an organism or community that the file does not name: 63 reactions and 12 genes.
The model file names no subsystems; reactions are grouped by the subsystem or pathway that their identifiers have in BiGG, VMH, KEGG or MetaCyc, so a group may be only a fragment of its pathway.

reaction | equation | compartment | EC | gene rule | PMID
2-Oxobutanoate transport (transport mechanism unknown - evidence from biolog data) | 2-Oxobutanoate [extracellular space] <=> 2-Oxobutanoate [cytosol] | several | - | - | -
MNXR68734 | 4-Hydroxy-benzyl alcohol [extracellular space] <=> 4-Hydroxy-benzyl alcohol [cytosol] | several | - | - | -
L arabinitol transport via passive diffusion | L Arabinitol [extracellular space] <=> L Arabinitol [cytosol] | several | - | - | -
Acetoacetate transport (transport mechanism unknown - evidence from biolog data) | Acetoacetate [extracellular space] <=> Acetoacetate [cytosol] | several | - | - | -
N-Acetyl-D-glucosamine 1-phosphate transport (transport mechanism unknown - evidence from biolog data) | N-Acetyl-D-glucosamine 1-phosphate [extracellular space] <=> N-Acetyl-D-glucosamine 1-phosphate [cytosol] | several | - | - | -
R acetoin diffusion | R Acetoin [extracellular space] <=> R Acetoin [cytosol] | several | - | - | -
Acetate reversible transport via proton symport | Acetate [cytosol] + H+ [extracellular space] => Acetate [extracellular space] + H+ [cytosol] | several | - | - | -
Adenosine transport in via proton symport | Adenosine [extracellular space] + H+ [extracellular space] => Adenosine [cytosol] + H+ [cytosol] | several | - | Caulobacter_AP07_pacbio_PROKKA_02210 | -
Arginineornithine antiporter | L-Arginine [extracellular space] + L Ornithine [cytosol] <=> L-Arginine [cytosol] + L Ornithine [extracellular space] | several | - | - | -
L arginine phosphate transport inout via proton symport | L Arginine phosphate [extracellular space] + H+ [extracellular space] <=> L Arginine phosphate [cytosol] + H+ [cytosol] | several | - | - | -
L asparagine reversible transport via proton symport | L-Asparagine [extracellular space] + H+ [extracellular space] => L-Asparagine [cytosol] + H+ [cytosol] | several | - | - | -
Calcium transport inout via proton antiporter | Calcium [cytosol] + H+ [extracellular space] => Calcium [extracellular space] + H+ [cytosol] | several | - | - | -
Methanethiol diffusion | Methanethiol [extracellular space] <=> Methanethiol [cytosol] | several | - | - | -
Citrulline reversible transport via proton symport | L-Citrulline [extracellular space] + H+ [extracellular space] => L-Citrulline [cytosol] + H+ [cytosol] | several | - | - | -
Citrate transport out via proton antiport | Citrate [cytosol] + H+ [extracellular space] => Citrate [extracellular space] + H+ [cytosol] | several | - | - | -
CMP transport inout via proton symport | CMP [extracellular space] + H+ [extracellular space] => CMP [cytosol] + H+ [cytosol] | several | - | - | -
COAt | CoA [extracellular space] <=> CoA [cytosol] | several | - | - | -
Cobalt (Co+2) transport via diffusion (extracellular to cytoplasm) | Co2+ [cytosol] <=> Co2+ [extracellular space] | several | - | - | -
L cystine transport via ABC system | ATP [cytosol] + L-Cystathionine [extracellular space] + H2O [cytosol] => ADP [cytosol] + L-Cystathionine [cytosol] + H+ [cytosol] + Phosphate [cytosol] | several | - | - | -
Major Facilitator(MFS) TCDB:2.A.1.14.6 | Chloride [extracellular space] <=> Chloride [cytosol] | several | - | Caulobacter_AP07_pacbio_PROKKA_04535 or Caulobacter_AP07_pacbio_PROKKA_04904 | -
Dihydroxyacetone transport via facilitated diffusion | Dihydroxyacetone [extracellular space] <=> Dihydroxyacetone [cytosol] | several | - | - | -
DTMP transport inout via proton symport | DTMP [extracellular space] + H+ [extracellular space] => DTMP [cytosol] + H+ [cytosol] | several | - | - | -
Fructose 6-phosphate transport via diffusion (extracellular to cytoplasm) | D-Fructose 6-phosphate [extracellular space] <=> D-Fructose 6-phosphate [cytosol] | several | - | - | -
Ferric iron uptake, plasma membrane | Iron (Fe3+) [extracellular space] <=> Iron (Fe3+) [cytosol] | several | - | - | -
Glucose-6-phosphate transport via phosphate antiport | D-Glucose 6-phosphate [extracellular space] + 2 Phosphate [cytosol] => D-Glucose 6-phosphate [cytosol] + 2 Phosphate [extracellular space] | several | - | - | -
Galactarate transport in via proton symport | D Galactarate [extracellular space] + H+ [extracellular space] => D Galactarate [cytosol] + H+ [cytosol] | several | - | Caulobacter_AP07_pacbio_PROKKA_01878 | -
GMP transport inout via proton symport | GMP [extracellular space] + H+ [extracellular space] => GMP [cytosol] + H+ [cytosol] | several | - | - | -
H2s transport (diffusion) | Hydrogen sulfide [cytosol] <=> Hydrogen sulfide [extracellular space] | several | - | none (spontaneous) | -
Hydrogen transport | Hydrogen [cytosol] <=> Hydrogen [extracellular space] | several | - | - | -
L histidine reversible transport via proton symport | H+ [extracellular space] + L-Histidine [extracellular space] => H+ [cytosol] + L-Histidine [cytosol] | several | - | - | -
Ydroxyphenylacetate transport in via proton symporter | 4-Hydroxyphenylacetate [extracellular space] + H+ [extracellular space] => 4-Hydroxyphenylacetate [cytosol] + H+ [cytosol] | several | - | - | -
Indoleacetaldehyde transport  extracellular | Indole 3 acetaldehyde [cytosol] <=> Indole 3 acetaldehyde [extracellular space] | several | - | - | -
L isoleucine reversible transport via proton symport | H+ [extracellular space] + L-Isoleucine [extracellular space] => H+ [cytosol] + L-Isoleucine [cytosol] | several | - | - | -
Myo-Inositol transport (transport mechanism unknown - evidence from biolog data) | Myo-Inositol [extracellular space] <=> Myo-Inositol [cytosol] | several | - | - | -
Potassium transport via uniport (facilitated diffusion) | Potassium [extracellular space] <=> Potassium [cytosol] | several | - | - | -
LACLt2 | L-Lactate [extracellular space] <=> L-Lactate [cytosol] | several | - | - | -
Lactose transport via PEP:Pyr PTS | Lactose [extracellular space] + Phosphoenolpyruvate [cytosol] <=> Lactose-6-phosphate [cytosol] + Pyruvate [cytosol] | several | - | - | -
L leucine reversible transport via proton symport | H+ [extracellular space] + L-Leucine [extracellular space] => H+ [cytosol] + L-Leucine [cytosol] | several | - | - | -
L-leucine transport in via sodium symport | L-Leucine [periplasm] + Sodium [periplasm] <=> L-Leucine [cytosol] + Sodium [cytosol] | several | - | - | -
D-mannose transport via PEP:Pyr PTS | D-Mannose [extracellular space] + Phosphoenolpyruvate [cytosol] => D-Mannose 6-phosphate [cytosol] + Pyruvate [cytosol] | several | - | Caulobacter_AP07_pacbio_PROKKA_04200 or (Caulobacter_AP07_pacbio_PROKKA_02854 and Caulobacter_AP07_pacbio_PROKKA_04199) | -
Magnesium transport in/out via permease (no H+) | Magnesium [cytosol] <=> Magnesium [extracellular space] | several | - | Caulobacter_AP07_pacbio_PROKKA_03103 | -
D-Mannitol 1-phosphate transport (transport mechanism unknown - evidence from biolog data) | D-Mannitol 1-phosphate [extracellular space] <=> D-Mannitol 1-phosphate [cytosol] | several | - | - | -
Mn2t | 2 H+ [extracellular space] + Manganese [cytosol] => 2 H+ [cytosol] + Manganese [extracellular space] | several | - | - | -
Nitrate transport in via nitrite antiport | Nitrite [cytosol] + Nitrate [extracellular space] => Nitrite [extracellular space] + Nitrate [cytosol] | several | - | - | -
OCTSCOA IN | Octacosanoyl-CoA [extracellular space] => Octacosanoyl-CoA [cytosol] | several | - | - | -
OXAt_1 | Oxalate [extracellular space] <=> Oxalate [cytosol] | several | - | - | -
PACt2r | H+ [extracellular space] + Phenylacetic acid [extracellular space] => H+ [cytosol] + Phenylacetic acid [cytosol] | several | - | - | -
Phenylethylalcohol transport | Phenylethyl alcohol [cytosol] <=> Phenylethyl alcohol [extracellular space] | several | - | - | -
PIMEtr | Pimelate [extracellular space] => Pimelate [cytosol] | several | - | - | -
Propanoyl phosphate transport (transport mechanism unknown - evidence from biolog data) | Propanoyl phosphate [extracellular space] <=> Propanoyl phosphate [cytosol] | several | - | - | -
Quinate transport (transport mechanism unknown - evidence from biolog data) | Quinate [extracellular space] <=> Quinate [cytosol] | several | - | - | -
Riboflavin transport in via proton symport | H+ [extracellular space] + Riboflavin C17H20N4O6 [extracellular space] => H+ [cytosol] + Riboflavin C17H20N4O6 [cytosol] | several | - | - | -
Nicotinamide riboside transport into periplasm | N Ribosylnicotinamide [extracellular space] => N Ribosylnicotinamide [periplasm] | several | - | - | -
Nicotinamide riboside transport | N Ribosylnicotinamide [periplasm] => N Ribosylnicotinamide [cytosol] | several | - | - | -
Sulfur diffusion | Sulfur [extracellular space] <=> Sulfur [cytosol] | several | - | none (spontaneous) | -
D-tartrate transport (transport mechanism unknown - evidence from biolog data) | D-tartrate [extracellular space] <=> D-tartrate [cytosol] | several | - | - | -
L-tartrate transport (transport mechanism unknown - evidence from biolog data) | L-tartrate [extracellular space] <=> L-tartrate [cytosol] | several | - | - | -
Tartrate/succinate antiporter | Succinate [cytosol] + L-tartrate [extracellular space] <=> Succinate [extracellular space] + L-tartrate [cytosol] | several | - | - | -
L threonine reversible transport via proton symport | H+ [extracellular space] + L-Threonine [extracellular space] => H+ [cytosol] + L-Threonine [cytosol] | several | - | Caulobacter_AP07_pacbio_PROKKA_01535 | -
Xanthine transport in via proton symport | H+ [extracellular space] + Xanthine [extracellular space] => H+ [cytosol] + Xanthine [cytosol] | several | - | - | -
Facilitated diffusion | Folate [extracellular space] => Folate [cytosol] | several | - | - | -
L-glutamatetransport via diffusion | L-Glutamate [cytosol] <=> L-Glutamate [extracellular space] | several | - | - | -
Na+/glutamate symport | L-Glutamate [extracellular space] + Sodium [extracellular space] => L-Glutamate [cytosol] + Sodium [cytosol] | several | - | Caulobacter_AP07_pacbio_PROKKA_00237 or Caulobacter_AP07_pacbio_PROKKA_00345 or Caulobacter_AP07_pacbio_PROKKA_02520 | -

Subsystem: Transport